One subsystem of Genome-scale metabolic model for hepatocytes, iHepatocytes2322 (SysBioChalmers/EnzymeConstrained_humanModels), a genome-scale metabolic model of an organism or community that the file does not name: 31 reactions and 19 genes.

1. HMR_7185, EC 2.4.1.198
   PI pool + UDP-N-acetylglucosamine => N-acetyl-D-glucosaminylphosphatidylinositol + UDP  (endoplasmic reticulum)
   Genes: PIGQ or PIGC or PYURF or PIGA or PIGP

2. HMR_7186, EC 3.5.1.89
   H2O + N-acetyl-D-glucosaminylphosphatidylinositol => 6-(alpha-D-glucosaminyl)-1-phosphatidyl-1D-myo-inositol + acetate  (endoplasmic reticulum)
   Genes: PIGL

3. HMR_7187, EC 2.3.-.-
   6-(alpha-D-glucosaminyl)-1-phosphatidyl-1D-myo-inositol + palmitoyl-CoA => CoA + glucosaminyl-acylphosphatidylinositol  (endoplasmic reticulum)
   Genes: ENSG00000184886

4. HMR_8383, EC 2.4.1.-
   dolichyl-phosphate-D-mannose + glucosaminyl-acylphosphatidylinositol => dolichyl-phosphate + mgacpail heparan sulfate  (endoplasmic reticulum)
   Genes: PIGX

5. HMR_8384, EC 2.4.1.-
   dolichyl-phosphate-D-mannose + mgacpail heparan sulfate => dolichyl-phosphate + m2gacpail heparan sulfate  (endoplasmic reticulum)
   Genes: PIGV

6. HMR_8385, EC 2.4.1.-
   dolichyl-phosphate-D-mannose + m2gacpail heparan sulfate => dolichyl-phosphate + m3gacpail heparan sulfate  (endoplasmic reticulum)
   Genes: PIGB

7. HMR_8393
   m3gacpail heparan sulfate + PE-LD pool => 1,2-diacylglycerol-LD-PE pool + em3gacpail heparan sulfate  (endoplasmic reticulum)
   Genes: PIGF or PIGG

8. HMR 8395
   em3gacpail heparan sulfate + PE-LD pool => 1,2-diacylglycerol-LD-PE pool + emem2gacpail heparan sulfate  (endoplasmic reticulum)
   Genes: PIGF or PIGG

9. HMR 8399, EC 2.7.-.-
   emem2gacpail heparan sulfate + PE-LD pool => 1,2-diacylglycerol-LD-PE pool + gpi heparan sulfate  (endoplasmic reticulum)
   Genes: PIGN

10. HMR_8404
   glycophosphatidylinositol-(GPI)-anchored-protein-precursor + gpi heparan sulfate => gpi_prot heparan sulfate + gpi_sig  (endoplasmic reticulum)
   Genes: PIGS or PIGU or GPAA1

11. HMR_8405, EC 3.1.-.-
   gpi_prot heparan sulfate + H2O => dgpi_prot heparan sulfate + palmitate  (endoplasmic reticulum)

12. HMR 8397, EC 2.7.-.-
   em3gacpail heparan sulfate + PE-LD pool => 1,2-diacylglycerol-LD-PE pool + em2emgacpail heparan sulfate  (endoplasmic reticulum)
   Genes: PIGN

13. HMR_8390, EC 2.4.1.-
   dolichyl-phosphate-D-mannose + em2emgacpail heparan sulfate => dolichyl-phosphate + mem2emgacpail heparan sulfate  (endoplasmic reticulum)
   Genes: PIGZ

14. HMR_8407
   glycophosphatidylinositol-(GPI)-anchored-protein-precursor + mem2emgacpail heparan sulfate => gpi_sig + mem2emgacpail_prot heparan sulfate  (endoplasmic reticulum)
   Genes: PIGS or PIGU or GPAA1

15. HMR_8398
   em2emgacpail heparan sulfate + PE-LD pool => 1,2-diacylglycerol-LD-PE pool + gpi heparan sulfate  (endoplasmic reticulum)
   Genes: PIGF or PIGG

16. HMR_8402
   em2emgacpail heparan sulfate + glycophosphatidylinositol-(GPI)-anchored-protein-precursor => em2emgacpail_prot heparan sulfate + gpi_sig  (endoplasmic reticulum)
   Genes: PIGS or PIGU or GPAA1

17. HMR_8403, EC 3.1.-.-
   em2emgacpail_prot heparan sulfate + H2O => dem2emgacpail_prot heparan sulfate + palmitate  (endoplasmic reticulum)

18. HMR_8394, EC 2.7.-.-
   m3gacpail heparan sulfate + PE-LD pool => 1,2-diacylglycerol-LD-PE pool + m2emgacpail heparan sulfate  (endoplasmic reticulum)
   Genes: PIGN

19. HMR_8389, EC 2.4.1.-
   dolichyl-phosphate-D-mannose + m2emgacpail heparan sulfate => dolichyl-phosphate + m3emgacpail heparan sulfate  (endoplasmic reticulum)
   Genes: PIGZ

20. HMR_8401
   m3emgacpail heparan sulfate + PE-LD pool => 1,2-diacylglycerol-LD-PE pool + mem2emgacpail heparan sulfate  (endoplasmic reticulum)
   Genes: PIGF or PIGG

21. HMR_8396
   m2emgacpail heparan sulfate + PE-LD pool => 1,2-diacylglycerol-LD-PE pool + em2emgacpail heparan sulfate  (endoplasmic reticulum)
   Genes: PIGF or PIGG

22. HMR_8406
   glycophosphatidylinositol-(GPI)-anchored-protein-precursor + m3gacpail heparan sulfate => gpi_sig + m3gacpail_prot heparan sulfate  (endoplasmic reticulum)
   Genes: PIGS or PIGU or GPAA1

23. HMR_8392, EC 2.7.-.-
   m2gacpail heparan sulfate + PE-LD pool => 1,2-diacylglycerol-LD-PE pool + memgacpail heparan sulfate  (endoplasmic reticulum)
   Genes: PIGN

24. HMR_8388, EC 2.4.1.-
   dolichyl-phosphate-D-mannose + memgacpail heparan sulfate => dolichyl-phosphate + m2emgacpail heparan sulfate  (endoplasmic reticulum)
   Genes: PIGB

25. HMR_8391, EC 2.7.-.-
   mgacpail heparan sulfate + PE-LD pool => 1,2-diacylglycerol-LD-PE pool + emgacpail heparan sulfate  (endoplasmic reticulum)
   Genes: PIGN

26. HMR_8387, EC 2.4.1.-
   dolichyl-phosphate-D-mannose + emgacpail heparan sulfate => dolichyl-phosphate + memgacpail heparan sulfate  (endoplasmic reticulum)
   Genes: PIGV

27. HMR_7188, EC 3.1.4.50
   6-(alpha-D-glucosaminyl)-1-phosphatidyl-1D-myo-inositol + H2O => 6-(alpha-D-glucosaminyl)-1D-myo-inositol + phosphatidate-LD-TAG pool  (endoplasmic reticulum)
   Genes: GPLD1

28. HMR_8378, EC 2.4.1.109
   dolichyl-phosphate + O-D-mannosylprotein <=> L-serine + dolichyl-phosphate-D-mannose  (cytosol)
   Genes: POMT1

29. HMR_8379, EC 2.4.1.198
   PI pool + UDP-N-acetylglucosamine => N-acetyl-D-glucosaminylphosphatidylinositol + UDP  (cytosol)
   Genes: PIGQ or PIGC or PYURF or PIGA or PIGP

30. HMR_8380, EC 3.5.1.89
   H2O + N-acetyl-D-glucosaminylphosphatidylinositol => 6-(alpha-D-glucosaminyl)-1-phosphatidyl-1D-myo-inositol + acetate  (cytosol)
   Genes: PIGL

31. HMR_8381, EC 2.3.-.-
   6-(alpha-D-glucosaminyl)-1-phosphatidyl-1D-myo-inositol + palmitoyl-CoA => CoA + glucosaminyl-acylphosphatidylinositol  (cytosol)
   Genes: ENSG00000184886

Subsystem: Glycosylphosphatidylinositol (GPI)-anchor biosynthesis